One subsystem of 1395589.3 (emmamglass/PATHGENN), a genome-scale metabolic model of Leptospira interrogans serovar Linhai str. 56609: 25 reactions and 14 genes.
The model file names no subsystems; reactions are grouped by the subsystem or pathway that their identifiers have in BiGG, VMH, KEGG or MetaCyc, so a group may be only a fragment of its pathway.
Gene identifiers with a prefix, such as lis:LIL_13378, appear to be sequence matches in KEGG and can belong to other species.

1. 3-ketoacyl-CoA thiolase, EC 2.3.1.16
   3-Oxododecanoyl-CoA + CoA ⇌ Acetyl-CoA + Decanoyl-CoA  (cytosol)
   Genes: lis:LIL_13378 or lis:LIL_11435

2. Acetyl-Coa C-Acyltransferase, Putative / 3-Ketoacyl-Coa Thiolase, Putative, EC 2.3.1.16, 2.3.1.9
   Acetyl-CoA + Butyryl-CoA ⇌ 3-Oxohexanoyl-CoA + CoA  (cytosol)
   Genes: lis:LIL_13378 or lis:LIL_10396 or lis:LIL_11435 or lis:LIL_12660 or lil:LA_0828 or lil:LA_4139

3. 3-Hydroxyacyl-Coa Dehydrogenase (C6:0), EC 1.1.1.211, 1.1.1.35
   NADH + H+ + 3-Oxohexanoyl-CoA ⇌ NAD + (S)-Hydroxyhexanoyl-CoA  (cytosol)
   Genes: vcp:H9L18_12175

4. Enoyl-Coa Hydratase (C6:0), EC 4.2.1.-, 4.2.1.17, 4.2.1.74
   (S)-Hydroxyhexanoyl-CoA ⇌ H2O + (2E)-Hexenoyl-CoA  (cytosol)
   Genes: lis:LIL_10573 or lie:LIF_A2699 or lil:LA_1032

5. Trans-Hex-2-Enoyl-Coa Reductase, EC 1.3.1.38, 1.3.1.8
   NADPH + H+ + (2E)-Hexenoyl-CoA ⇌ NADP + Hexanoyl-CoA  (cytosol)
   Genes: amu:Amuc_1190

6. Acetyl-Coa C-Acyltransferase, Putative / 3-Ketoacyl-Coa Thiolase, Putative, EC 2.3.1.16
   Acetyl-CoA + Hexanoyl-CoA ⇌ 3-Oxooctanoyl-CoA + CoA  (cytosol)
   Genes: lis:LIL_13378 or lis:LIL_11435

7. 3-Hydroxyacyl-Coa Dehydrogenase (C8:0), EC 1.1.1.211, 1.1.1.35
   NADH + H+ + 3-Oxooctanoyl-CoA ⇌ NAD + (S)-Hydroxyoctanoyl-CoA  (cytosol)
   Genes: vcp:H9L18_12175

8. Enoyl-Coa Hydratase (C8:0), EC 4.2.1.17, 4.2.1.74
   (S)-Hydroxyoctanoyl-CoA ⇌ H2O + (2E)-Octenoyl-CoA  (cytosol)
   Genes: lis:LIL_10573 or lie:LIF_A2699 or lil:LA_1032

9. Trans-Oct-2-Enoyl-Coa Reductase, EC 1.3.1.38, 1.3.1.8
   NADPH + H+ + (2E)-Octenoyl-CoA ⇌ NADP + Octanoyl-CoA  (cytosol)
   Genes: amu:Amuc_1190

10. 3-ketoacyl-CoA thiolase, EC 2.3.1.16
   3-Oxodecanoyl-CoA + CoA ⇌ Acetyl-CoA + Octanoyl-CoA  (cytosol)
   Genes: lis:LIL_13378 or lis:LIL_11435

11. 3-ketoacyl-CoA thiolase, EC 2.3.1.155, 2.3.1.16
   3-Oxopalmitoyl-CoA + CoA ⇌ Acetyl-CoA + Myristoyl-CoA  (cytosol)
   Genes: lis:LIL_13378 or lis:LIL_11435

12. 3-ketoacyl-CoA thiolase, EC 2.3.1.16
   3-Oxotetradecanoyl-CoA + CoA ⇌ Acetyl-CoA + Lauroyl-CoA  (cytosol)
   Genes: lis:LIL_13378 or lis:LIL_11435

13. NADPH-dependent trans-2-enoyl-CoA reductase, EC 1.3.1.38, 1.3.1.8
   NADP + Lauroyl-CoA ⇌ NADPH + H+ + (2E)-Dodecenoyl-CoA  (cytosol)
   Genes: amu:Amuc_1190

14. Enoyl-Coa Hydratase (C12:0), EC 4.2.1.17, 4.2.1.74
   (S)-3-Hydroxydodecanoyl-CoA ⇌ H2O + (2E)-Dodecenoyl-CoA  (cytosol)
   Genes: lis:LIL_10573 or lie:LIF_A2699 or lil:LA_1032

15. Trans-Tetradec-2-Enoyl-Coa Reductase, EC 1.3.1.38, 1.3.1.8
   NADPH + H+ + (2E)-Tetradecenoyl-CoA ⇌ NADP + Myristoyl-CoA  (cytosol)
   Genes: amu:Amuc_1190

16. Trans-Dec-2-Enoyl-Coa Reductase, EC 1.3.1.38, 1.3.1.8
   NADPH + H+ + (2E)-Decenoyl-CoA ⇌ NADP + Decanoyl-CoA  (cytosol)
   Genes: amu:Amuc_1190

17. 3-Hydroxyacyl-Coa Dehydrogenase (C16:0), EC 1.1.1.211, 1.1.1.35
   NADH + H+ + 3-Oxopalmitoyl-CoA ⇌ NAD + (S)-3-Hydroxyhexadecanoyl-CoA  (cytosol)
   Genes: vcp:H9L18_12175

18. Enoyl-Coa Hydratase (C16:0), EC 4.2.1.17, 4.2.1.74
   (S)-3-Hydroxyhexadecanoyl-CoA ⇌ H2O + (2E)-Hexadecenoyl-CoA  (cytosol)
   Genes: lis:LIL_10573 or lie:LIF_A2699 or lil:LA_1032

19. Hexadecanoyl-Coa:Nadp+ Trans-2-Oxidoreductase;, EC 1.3.1.38, 1.3.1.8
   NADPH + H+ + (2E)-Hexadecenoyl-CoA ⇌ NADP + Palmitoyl-CoA  (cytosol)
   Genes: amu:Amuc_1190

20. Palmitoyl-Coa Deacylase, EC 3.1.2.2, 3.1.2.22
   H2O + Palmitoyl-CoA → CoA + H+ + Palmitate  (cytosol)
   Genes: tpx:Turpa_1461 or hhy:Halhy_3688 or thec:FFX45_12040

21. 3-Hydroxyacyl-Coa Dehydrogenase (C10:0), EC 1.1.1.211, 1.1.1.35
   NADH + H+ + 3-Oxodecanoyl-CoA ⇌ NAD + (S)-Hydroxydecanoyl-CoA  (cytosol)
   Genes: vcp:H9L18_12175

22. Enoyl-Coa Hydratase (C10:0), EC 4.2.1.17, 4.2.1.74
   (S)-Hydroxydecanoyl-CoA ⇌ H2O + (2E)-Decenoyl-CoA  (cytosol)
   Genes: lis:LIL_10573 or lie:LIF_A2699 or lil:LA_1032

23. 3-Hydroxyacyl-Coa Dehydrogenase (C12:0), EC 1.1.1.211, 1.1.1.35
   NADH + H+ + 3-Oxododecanoyl-CoA ⇌ NAD + (S)-3-Hydroxydodecanoyl-CoA  (cytosol)
   Genes: vcp:H9L18_12175

24. 3-Hydroxyacyl-Coa Dehydrogenase (C14:0), EC 1.1.1.211, 1.1.1.35
   NADH + H+ + 3-Oxotetradecanoyl-CoA ⇌ NAD + (S)-3-Hydroxytetradecanoyl-CoA  (cytosol)
   Genes: vcp:H9L18_12175

25. Enoyl-Coa Hydratase (C14:0), EC 4.2.1.17, 4.2.1.74
   (S)-3-Hydroxytetradecanoyl-CoA ⇌ H2O + (2E)-Tetradecenoyl-CoA  (cytosol)
   Genes: lis:LIL_10573 or lie:LIF_A2699 or lil:LA_1032

Subsystem: Fatty acid elongation